Generated by homology with MetaCyc database (JunGeng/Microbiota-D3): mixed acid fermentation
Organism: Alistipes putredinis DSM 17216
6 reactions and 6 genes.

reaction | equation | compartment | EC | gene rule | PMID
FUMHYDR-RXN: fumarase;fumarate hydratase;fumarase C;fumarase A;fumarase B | (S)-malate <-> fumarate + H2O | system | 4.2.1.2 | ALIPUT_RS09610 | -
R601-RXN: fumarate reductase | fumarate + MQH2 <-> Menaquinones + succinate | system | 1.3.5.4 | ALIPUT_RS10090 | -
ACETATEKIN-RXN: acetate kinase | acetate + ATP <-> acetyl phosphate + ADP | system | 2.7.2.1 | ALIPUT_RS06280 | -
PEPDEPHOS-RXN: pyruvate kinase | ADP + phosphoenolpyruvate + H+ -> ATP + pyruvate | system | 2.7.1.40 | pyk | -
DLACTDEHYDROGNAD-RXN: D-lactate dehydrogenase | NADH + H+ + pyruvate -> (R)-lactate + NAD+ | system | 1.1.1.28 | ALIPUT_RS03745 | -
MALATE-DEH-RXN: malate dehydrogenase;malate dehydrogenase (NAD-linked);malate dehydrogenase (NAD) | (S)-malate + NAD+ <-> NADH + oxaloacetate + H+ | system | 1.1.1.37 | mdh | -

Genes: ALIPUT_RS09610, ALIPUT_RS03745, ALIPUT_RS06280, ALIPUT_RS10090, pyk, mdh